model_acaldus2 (ruirnunes/MicrobialCommunity): Biosynthesis of secondary metabolites (part 1 of 2)
Organism: an organism or community that the file does not name
209 reactions and 192 genes.

reaction | equation | compartment | EC | gene rule | PMID
R00529__cytop: Diphosphate + Adenylyl sulfate <=> ATP + Sulfate | Diphosphate + Adenylyl sulfate ⇌ ATP + Sulfate | cytoplasmic | 2.7.7.4 | Atc_2207 | -
R00658__cytop: 2-Phospho-D-glycerate <=> Phosphoenolpyruvate + H2O | 2-Phospho-D-glycerate ⇌ Phosphoenolpyruvate + H2O | cytoplasmic | 4.2.1.11 | Atc_1827 | -
R00199__cytop: ATP + Pyruvate + H2O <=> AMP + Phosphoenolpyruvate + Orthophosphate | ATP + H2O + Pyruvate ⇌ Phosphoenolpyruvate + AMP + Orthophosphate | cytoplasmic | 2.7.9.2 | Atc_1330 | -
R00200__cytop: ADP + Phosphoenolpyruvate => ATP + Pyruvate | ADP + Phosphoenolpyruvate → ATP + Pyruvate | cytoplasmic | 2.7.1.40 | Atc_0074 or Atc_1530 | -
R00985__cytop: Chorismate + Ammonia <=> Anthranilate + Pyruvate + H2O | Ammonia + Chorismate ⇌ Anthranilate + H2O + Pyruvate | cytoplasmic | 4.1.3.27 | Atc_2252 or Atc_0079 | -
R00209__cytop: Pyruvate + CoA + NAD+ => Acetyl-CoA + CO2 + NADH + H+ | CoA + NAD+ + Pyruvate → CO2 + NADH + Acetyl-CoA + H+ | cytoplasmic | 1.2.4.1, 2.3.1.12, 1.8.1.4 | Atc_1325 or Atc_1327 or Atc_2277 or Atc_0280 or Atc_0279 or Atc_1002 or Atc_0278 or Atc_1326 | -
R00351__cytop: Acetyl-CoA + H2O + Oxaloacetate => Citrate + CoA | Oxaloacetate + H2O + Acetyl-CoA → CoA + Citrate | cytoplasmic | 2.3.3.3, 2.3.3.1 | Atc_0272 | -
R01325__cytop: Citrate <=> cis-Aconitate + H2O | Citrate ⇌ cis-Aconitate + H2O | cytoplasmic | 4.2.1.3 | Atc_2441 | -
R01900__cytop: Isocitrate <=> cis-Aconitate + H2O | Isocitrate ⇌ cis-Aconitate + H2O | cytoplasmic | 4.2.1.3 | Atc_2441 | -
R00586__cytop: Acetyl-CoA + L-Serine => CoA + O-Acetyl-L-serine | L-Serine + Acetyl-CoA → O-Acetyl-L-serine + CoA | cytoplasmic | 2.3.1.30 | Atc_0825 | -
R00897__cytop: O-Acetyl-L-serine + Hydrogen sulfide => L-Cysteine + Acetate | O-Acetyl-L-serine + Hydrogen sulfide → L-Cysteine + Acetate | cytoplasmic | 2.5.1.65, 2.5.1.47 | Atc_2166 or Atc_0249 | -
R03260__cytop: O-Succinyl-L-homoserine + L-Cysteine <=> L-Cystathionine + Succinate | L-Cysteine + O-Succinyl-L-homoserine ⇌ L-Cystathionine + Succinate | cytoplasmic | 6.3.2.6 | Atc_2199 | -
R00405__cytop: Orthophosphate + ADP + Succinyl-CoA <=> ATP + CoA + Succinate | Succinyl-CoA + ADP + Orthophosphate ⇌ Succinate + CoA + ATP | cytoplasmic | 6.2.1.5 | Atc_2437 and Atc_2439 | -
R01286__cytop: L-Cystathionine + H2O => L-Homocysteine + Ammonia + Pyruvate | L-Cystathionine + H2O → Ammonia + L-Homocysteine + Pyruvate | cytoplasmic | 4.4.1.13 | Atc_2633 | -
R08648__cytop: Pyruvate + 2-Oxobutanoate => (S)-2-Aceto-2-hydroxybutanoate + CO2 | 2-Oxobutanoate + Pyruvate → (S)-2-Aceto-2-hydroxybutanoate + CO2 | cytoplasmic | 4.2.1.105 | - | -
R05069__cytop: (S)-2-Aceto-2-hydroxybutanoate <=> (R)-3-Hydroxy-3-methyl-2-oxopentanoate | (S)-2-Aceto-2-hydroxybutanoate ⇌ (R)-3-Hydroxy-3-methyl-2-oxopentanoate | cytoplasmic | 1.1.1.86, 5.4.99.3 | Atc_1764 | -
R05068__cytop: (R)-3-Hydroxy-3-methyl-2-oxopentanoate + NADPH + H+ => (R)-2,3-Dihydroxy-3-methylpentanoate + NADP+ | NADPH + (R)-3-Hydroxy-3-methyl-2-oxopentanoate + H+ → NADP+ + (R)-2,3-Dihydroxy-3-methylpentanoate | cytoplasmic | 1.1.1.86 | Atc_1764 | -
R05070__cytop: (R)-2,3-Dihydroxy-3-methylpentanoate => (S)-3-Methyl-2-oxopentanoic acid + H2O | (R)-2,3-Dihydroxy-3-methylpentanoate → (S)-3-Methyl-2-oxopentanoic acid + H2O | cytoplasmic | 4.2.1.9 | Atc_0816 or Atc_1044 | -
R02199__cytop: (S)-3-Methyl-2-oxopentanoic acid + L-Glutamate <=> L-Isoleucine + 2-Oxoglutarate | (S)-3-Methyl-2-oxopentanoic acid + L-Glutamate ⇌ L-Isoleucine + 2-Oxoglutarate | cytoplasmic | 2.6.1.42 | Atc_1972 | -
R02283__cytop: N-Acetyl-L-glutamate 5-semialdehyde + L-Glutamate <=> N-Acetylornithine + 2-Oxoglutarate | N-Acetyl-L-glutamate 5-semialdehyde + L-Glutamate ⇌ N-Acetylornithine + 2-Oxoglutarate | cytoplasmic | 2.6.1.11 | Atc_2451 | -
R00694__cytop: Phenylpyruvate + L-Glutamate <=> L-Phenylalanine + 2-Oxoglutarate | Phenylpyruvate + L-Glutamate ⇌ L-Phenylalanine + 2-Oxoglutarate | cytoplasmic | 2.6.1.57, 2.6.1.5, 2.6.1.1, 2.6.1.9 | Atc_0955 or Atc_1389 or Atc_0354 | -
R00268__cytop: Oxalosuccinate <=> 2-Oxoglutarate + CO2 | Oxalosuccinate ⇌ CO2 + 2-Oxoglutarate | cytoplasmic | 1.1.1.42 | Atc_2440 | -
R00114__cytop: L-Glutamine + 2-Oxoglutarate + NADPH + H+ => 2 L-Glutamate + NADP+ | NADPH + L-Glutamine + 2-Oxoglutarate + H+ → NADP+ + 2 L-Glutamate | cytoplasmic | 1.4.1.13 | Atc_1780 or Atc_1781 | -
R01072__cytop: 5-Phosphoribosylamine + Diphosphate + L-Glutamate <=> L-Glutamine + 5-Phospho-alpha-D-ribose 1-diphosphate + H2O | 5-Phosphoribosylamine + Diphosphate + L-Glutamate ⇌ L-Glutamine + 5-Phospho-alpha-D-ribose 1-diphosphate + H2O | cytoplasmic | 2.4.2.14 | Atc_2167 | -
R04463__cytop: ATP + 5'-Phosphoribosyl-N-formylglycinamide + L-Glutamine + H2O => ADP + Orthophosphate + 2-(Formamido)-N1-(5'-phosphoribosyl)acetamidine + L-Glutamate | L-Glutamine + 5'-Phosphoribosyl-N-formylglycinamide + ATP + H2O → ADP + Orthophosphate + L-Glutamate + 2-(Formamido)-N1-(5'-phosphoribosyl)acetamidine | cytoplasmic | 6.3.5.3 | Atc_2198 | -
R00734__cytop: 3-(4-Hydroxyphenyl)pyruvate + L-Glutamate <=> L-Tyrosine + 2-Oxoglutarate | 3-(4-Hydroxyphenyl)pyruvate + L-Glutamate ⇌ 2-Oxoglutarate + L-Tyrosine | cytoplasmic | 2.6.1.57, 2.6.1.5, 2.6.1.1, 2.6.1.9 | Atc_0955 or Atc_0354 or Atc_1389 | -
R01214__cytop: 3-Methyl-2-oxobutanoic acid + L-Glutamate <=> L-Valine + 2-Oxoglutarate | L-Glutamate + 3-Methyl-2-oxobutanoic acid ⇌ L-Valine + 2-Oxoglutarate | cytoplasmic | 2.6.1.42, 2.6.1.6 | Atc_1972 | -
R03243__cytop: 3-(Imidazol-4-yl)-2-oxopropyl phosphate + L-Glutamate <=> L-Histidinol phosphate + 2-Oxoglutarate | 3-(Imidazol-4-yl)-2-oxopropyl phosphate + L-Glutamate ⇌ L-Histidinol phosphate + 2-Oxoglutarate | cytoplasmic | 2.6.1.9 | Atc_0354 | -
R01090__cytop: 4-Methyl-2-oxopentanoate + L-Glutamate <=> L-Leucine + 2-Oxoglutarate | 4-Methyl-2-oxopentanoate + L-Glutamate ⇌ L-Leucine + 2-Oxoglutarate | cytoplasmic | 2.6.1.42, 2.6.1.6 | Atc_1972 | -
R00355__cytop: Oxaloacetate + L-Glutamate <=> L-Aspartate + 2-Oxoglutarate | Oxaloacetate + L-Glutamate ⇌ L-Aspartate + 2-Oxoglutarate | cytoplasmic | 2.1.4.1 | - | -
R07613__cytop: 2,3,4,5-Tetrahydrodipicolinate + L-Glutamate + H2O <=> LL-2,6-Diaminoheptanedioate + 2-Oxoglutarate | 2,3,4,5-Tetrahydrodipicolinate + H2O + L-Glutamate ⇌ LL-2,6-Diaminoheptanedioate + 2-Oxoglutarate | cytoplasmic | 2.6.1.83 | Atc_1335 | -
R02735__cytop: LL-2,6-Diaminoheptanedioate <=> meso-2,6-Diaminoheptanedioate | LL-2,6-Diaminoheptanedioate ⇌ meso-2,6-Diaminoheptanedioate | cytoplasmic | 5.1.1.7 | Atc_0482 | -
R00451__cytop: meso-2,6-Diaminoheptanedioate => L-Lysine + CO2 | meso-2,6-Diaminoheptanedioate → L-Lysine + CO2 | cytoplasmic | 4.1.1.20 | Atc_2704 | -
R01954__cytop: ATP + L-Citrulline + L-Aspartate => AMP + Diphosphate + N-(L-Arginino)succinate | L-Aspartate + L-Citrulline + ATP → Diphosphate + N-(L-Arginino)succinate + AMP | cytoplasmic | 6.3.4.5 | Atc_2453 | -
R01086__cytop: N-(L-Arginino)succinate => Fumarate + L-Arginine | N-(L-Arginino)succinate → Fumarate + L-Arginine | cytoplasmic | 4.3.2.1 | Atc_2706 | -
R04559__cytop: 1-(5'-Phosphoribosyl)-5-amino-4-(N-succinocarboxamide)-imidazole <=> Fumarate + 1-(5'-Phosphoribosyl)-5-amino-4-imidazolecarboxamide | 1-(5'-Phosphoribosyl)-5-amino-4-(N-succinocarboxamide)-imidazole ⇌ Fumarate + 1-(5'-Phosphoribosyl)-5-amino-4-imidazolecarboxamide | cytoplasmic | 4.3.2.2 | Atc_2200 | -
R01082__cytop: (S)-Malate <=> Fumarate + H2O | (S)-Malate ⇌ Fumarate + H2O | cytoplasmic | 4.2.1.2 | Atc_0409 | -
R04560__cytop: 10-Formyltetrahydrofolate + 1-(5'-Phosphoribosyl)-5-amino-4-imidazolecarboxamide <=> Tetrahydrofolate + 1-(5'-Phosphoribosyl)-5-formamido-4-imidazolecarboxamide | 10-Formyltetrahydrofolate + 1-(5'-Phosphoribosyl)-5-amino-4-imidazolecarboxamide ⇌ Tetrahydrofolate + 1-(5'-Phosphoribosyl)-5-formamido-4-imidazolecarboxamide | cytoplasmic | 2.1.2.3 | Atc_0692 | -
R01226__cytop: 5,10-Methylenetetrahydrofolate + 3-Methyl-2-oxobutanoic acid + H2O <=> Tetrahydrofolate + 2-Dehydropantoate | 5,10-Methylenetetrahydrofolate + H2O + 3-Methyl-2-oxobutanoic acid ⇌ Tetrahydrofolate + 2-Dehydropantoate | cytoplasmic | 2.1.2.11 | Atc_1509 | -
R01221__cytop: Glycine + Tetrahydrofolate + NAD+ <=> 5,10-Methylenetetrahydrofolate + Ammonia + CO2 + NADH + H+ | Tetrahydrofolate + Glycine + NAD+ ⇌ 5,10-Methylenetetrahydrofolate + Ammonia + CO2 + NADH + H+ | cytoplasmic | 5.1.3.16 | - | -
R00945__cytop: 5,10-Methylenetetrahydrofolate + Glycine + H2O <=> Tetrahydrofolate + L-Serine | 5,10-Methylenetetrahydrofolate + Glycine + H2O ⇌ L-Serine + Tetrahydrofolate | cytoplasmic | 2.1.2.1 | Atc_0579 | -
R01800__cytop: CDP-diacylglycerol + L-Serine => CMP + Phosphatidylserine | CDP-diacylglycerol + L-Serine → Phosphatidylserine + CMP | cytoplasmic | 2.3.1.45 | - | -
R02055__cytop: Phosphatidylserine => Phosphatidylethanolamine + CO2 | Phosphatidylserine → Phosphatidylethanolamine + CO2 | cytoplasmic | 4.1.1.65 | Atc_1763 | -
R02056__cytop: S-Adenosyl-L-methionine + Phosphatidylethanolamine => S-Adenosyl-L-homocysteine + Phosphatidyl-N-methylethanolamine | Phosphatidylethanolamine + S-Adenosyl-L-methionine → S-Adenosyl-L-homocysteine + Phosphatidyl-N-methylethanolamine | cytoplasmic | 2.1.1.17 | Atc_0523 or Atc_0298 | -
R03424__cytop: S-Adenosyl-L-methionine + Phosphatidyl-N-methylethanolamine => S-Adenosyl-L-homocysteine + Phosphatidyl-N-dimethylethanolamine | S-Adenosyl-L-methionine + Phosphatidyl-N-methylethanolamine → Phosphatidyl-N-dimethylethanolamine + S-Adenosyl-L-homocysteine | cytoplasmic | 2.1.1.71, 2.1.1.16 | Atc_0298 or Atc_0523 | -
R01320__cytop: S-Adenosyl-L-methionine + Phosphatidyl-N-dimethylethanolamine => S-Adenosyl-L-homocysteine + Phosphatidylcholine | Phosphatidyl-N-dimethylethanolamine + S-Adenosyl-L-methionine → Phosphatidylcholine + S-Adenosyl-L-homocysteine | cytoplasmic | 2.1.1.71, 2.1.1.16 | Atc_0523 or Atc_0298 | -
R00674__cytop: L-Serine + Indole => L-Tryptophan + H2O | L-Serine + Indole → L-Tryptophan + H2O | cytoplasmic | 5.1.3.38 | - | -
R00220__cytop: L-Serine => Pyruvate + Ammonia | L-Serine → Ammonia + Pyruvate | cytoplasmic | 4.3.1.19, 4.3.1.17 | Atc_1318 | -
R05636__cytop: Pyruvate + D-Glyceraldehyde 3-phosphate => 1-Deoxy-D-xylulose 5-phosphate + CO2 | D-Glyceraldehyde 3-phosphate + Pyruvate → CO2 + 1-Deoxy-D-xylulose 5-phosphate | cytoplasmic | 2.2.1.7 | Atc_2156 | -
R05688__cytop: 2-C-Methyl-D-erythritol 4-phosphate + NADP+ <=> 1-Deoxy-D-xylulose 5-phosphate + NADPH + H+ | NADP+ + 2-C-Methyl-D-erythritol 4-phosphate ⇌ NADPH + 1-Deoxy-D-xylulose 5-phosphate + H+ | cytoplasmic | 1.1.1.267 | Atc_0847 | -
R10147__cytop: L-Aspartate 4-semialdehyde + Pyruvate => (2S,4S)-4-Hydroxy-2,3,4,5-tetrahydrodipicolinate + H2O | L-Aspartate 4-semialdehyde + Pyruvate → (2S,4S)-4-Hydroxy-2,3,4,5-tetrahydrodipicolinate + H2O | cytoplasmic | 4.3.3.7 | Atc_2202 | -
R04199__cytop: (2S,4S)-4-Hydroxy-2,3,4,5-tetrahydrodipicolinate + NADPH + H+ => 2,3,4,5-Tetrahydrodipicolinate + NADP+ + H2O | (2S,4S)-4-Hydroxy-2,3,4,5-tetrahydrodipicolinate + NADPH + H+ → NADP+ + 2,3,4,5-Tetrahydrodipicolinate + H2O | cytoplasmic | 1.17.1.8 | Atc_2503 | -
R04198__cytop: NADH + H+ + (2S,4S)-4-Hydroxy-2,3,4,5-tetrahydrodipicolinate => 2,3,4,5-Tetrahydrodipicolinate + H2O + NAD+ | (2S,4S)-4-Hydroxy-2,3,4,5-tetrahydrodipicolinate + NADH + H+ → 2,3,4,5-Tetrahydrodipicolinate + NAD+ + H2O | cytoplasmic | 1.17.1.8 | Atc_2503 | -
R00226__cytop: 2 Pyruvate => (S)-2-Acetolactate + CO2 | 2 Pyruvate → (S)-2-Acetolactate + CO2 | cytoplasmic | 2.2.1.6 | Atc_1765 or Atc_1766 | -
R05071__cytop: (S)-2-Acetolactate <=> 3-Hydroxy-3-methyl-2-oxobutanoic acid | (S)-2-Acetolactate ⇌ 3-Hydroxy-3-methyl-2-oxobutanoic acid | cytoplasmic | 1.1.1.86, 5.4.99.3 | Atc_1764 | -
R04440__cytop: 3-Hydroxy-3-methyl-2-oxobutanoic acid + NADPH + H+ => (R)-2,3-Dihydroxy-3-methylbutanoate + NADP+ | NADPH + 3-Hydroxy-3-methyl-2-oxobutanoic acid + H+ → NADP+ + (R)-2,3-Dihydroxy-3-methylbutanoate | cytoplasmic | 1.1.1.86 | Atc_1764 | -
R04441__cytop: (R)-2,3-Dihydroxy-3-methylbutanoate => 3-Methyl-2-oxobutanoic acid + H2O | (R)-2,3-Dihydroxy-3-methylbutanoate → H2O + 3-Methyl-2-oxobutanoic acid | cytoplasmic | 4.2.1.9 | Atc_0816 or Atc_1044 | -
R01213__cytop: Acetyl-CoA + 3-Methyl-2-oxobutanoic acid + H2O => alpha-Isopropylmalate + CoA | H2O + 3-Methyl-2-oxobutanoic acid + Acetyl-CoA → CoA + alpha-Isopropylmalate | cytoplasmic | 2.3.3.13 | Atc_2403 | -
R03968__cytop: alpha-Isopropylmalate <=> 2-Isopropylmaleate + H2O | alpha-Isopropylmalate ⇌ H2O + 2-Isopropylmaleate | cytoplasmic | 4.2.1.33 | Atc_0640 or (Atc_0642 and Atc_0640) | -
R04001__cytop: 2-Isopropylmaleate + H2O <=> (2R,3S)-3-Isopropylmalate | H2O + 2-Isopropylmaleate ⇌ (2R,3S)-3-Isopropylmalate | cytoplasmic | - | - | -
R04426__cytop: (2R,3S)-3-Isopropylmalate + NAD+ => (2S)-2-Isopropyl-3-oxosuccinate + NADH + H+ | (2R,3S)-3-Isopropylmalate + NAD+ → (2S)-2-Isopropyl-3-oxosuccinate + NADH + H+ | cytoplasmic | 1.1.1.85 | Atc_2177 | -
R01652__cytop: (2S)-2-Isopropyl-3-oxosuccinate => 4-Methyl-2-oxopentanoate + CO2 | (2S)-2-Isopropyl-3-oxosuccinate → CO2 + 4-Methyl-2-oxopentanoate | cytoplasmic | 1.1.1.85 | Atc_2177 | -
R00986__cytop: Chorismate + L-Glutamine <=> Anthranilate + Pyruvate + L-Glutamate | L-Glutamine + Chorismate ⇌ Anthranilate + L-Glutamate + Pyruvate | cytoplasmic | 4.1.3.27 | Atc_0079 or Atc_2252 | -
R00239__cytop: ATP + L-Glutamate => ADP + L-Glutamyl 5-phosphate | ATP + L-Glutamate → ADP + L-Glutamyl 5-phosphate | cytoplasmic | 2.7.2.11 | Atc_2700 or Atc_0142 or Atc_1715 | -
R03313__cytop: L-Glutamyl 5-phosphate + NADPH + H+ => L-Glutamate 5-semialdehyde + Orthophosphate + NADP+ | NADPH + L-Glutamyl 5-phosphate + H+ → L-Glutamate 5-semialdehyde + NADP+ + Orthophosphate | cytoplasmic | 1.2.1.41 | Atc_0418 | -
R03314__cytop: L-Glutamate 5-semialdehyde <=> (S)-1-Pyrroline-5-carboxylate + H2O | L-Glutamate 5-semialdehyde ⇌ (S)-1-Pyrroline-5-carboxylate + H2O | cytoplasmic | - | - | -
R01251__cytop: (S)-1-Pyrroline-5-carboxylate + NADPH + H+ => L-Proline + NADP+ | NADPH + (S)-1-Pyrroline-5-carboxylate + H+ → NADP+ + L-Proline | cytoplasmic | 1.5.1.2 | Atc_2607 | -
R01248__cytop: (S)-1-Pyrroline-5-carboxylate + NADH + H+ => L-Proline + NAD+ | (S)-1-Pyrroline-5-carboxylate + NADH + H+ → NAD+ + L-Proline | cytoplasmic | 1.5.1.2 | Atc_2607 | -
R05578__cytop: tRNA(Glu) + L-Glutamate + ATP => L-Glutamyl-tRNA(Glu) + Diphosphate + AMP | ATP + tRNA(Glu) + L-Glutamate → Diphosphate + L-Glutamyl-tRNA(Glu) + AMP | cytoplasmic | 6.1.1.17, 6.1.1.24 | Atc_2443 or Atc_1428 | -
R04109__cytop: L-Glutamyl-tRNA(Glu) + NADPH + H+ => (S)-4-Amino-5-oxopentanoate + tRNA(Glu) + NADP+ | NADPH + L-Glutamyl-tRNA(Glu) + H+ → NADP+ + (S)-4-Amino-5-oxopentanoate + tRNA(Glu) | cytoplasmic | 1.2.1.70 | Atc_0464 | -
R02272__cytop: (S)-4-Amino-5-oxopentanoate => 5-Aminolevulinate | (S)-4-Amino-5-oxopentanoate → 5-Aminolevulinate | cytoplasmic | 2.6.1.43 | - | -
R00036__cytop: 2 5-Aminolevulinate => Porphobilinogen + 2 H2O | 2 5-Aminolevulinate → 2 H2O + Porphobilinogen | cytoplasmic | 4.2.1.24 | Atc_2809 | -
R00084__cytop: 4 Porphobilinogen + H2O => Hydroxymethylbilane + 4 Ammonia | H2O + 4 Porphobilinogen → 4 Ammonia + Hydroxymethylbilane | cytoplasmic | 2.5.1.61 | Atc_2807 | -
R03165__cytop: Hydroxymethylbilane => Uroporphyrinogen III + H2O | Hydroxymethylbilane → Uroporphyrinogen III + H2O | cytoplasmic | 2.4.1.206 | - | -
R03197__cytop: Uroporphyrinogen III => Coproporphyrinogen III + 4 CO2 | Uroporphyrinogen III → Coproporphyrinogen III + 4 CO2 | cytoplasmic | 4.1.1.37 | Atc_1782 | -
R03220__cytop: Coproporphyrinogen III + Oxygen => Protoporphyrinogen IX + 2 CO2 + 2 H2O | Oxygen + Coproporphyrinogen III → 2 CO2 + 2 H2O + Protoporphyrinogen IX | cytoplasmic | 1.3.3.3 | Atc_0689 | -
R03222__cytop: Protoporphyrinogen IX + 3 Oxygen => Protoporphyrin + 3 Hydrogen peroxide | 3 Oxygen + Protoporphyrinogen IX → Protoporphyrin + 3 Hydrogen peroxide | cytoplasmic | 1.3.3.4 | Atc_1962 | -
R00310__cytop: Protoporphyrin + Fe2+ <=> Heme + 2 H+ | Fe2+ + Protoporphyrin ⇌ Heme + 2 H+ | cytoplasmic | 4.99.1.1 | Atc_2855 | -
R06895__cytop: Coproporphyrinogen III + 2 S-Adenosyl-L-methionine => Protoporphyrinogen IX + 2 CO2 + 2 L-Methionine + 2 5'-Deoxyadenosine | Coproporphyrinogen III + 2 S-Adenosyl-L-methionine → 2 L-Methionine + 2 5'-Deoxyadenosine + 2 CO2 + Protoporphyrinogen IX | cytoplasmic | 1.3.98.3 | Atc_2770 | -
R00177__cytop: ATP + L-Methionine + H2O => Orthophosphate + Diphosphate + S-Adenosyl-L-methionine | L-Methionine + ATP + H2O → Diphosphate + S-Adenosyl-L-methionine + Orthophosphate | cytoplasmic | 2.5.1.6 | Atc_1923 or Atc_0332 | -
R04990__cytop: 2-Octaprenyl-6-methoxy-1,4-benzoquinone + S-Adenosyl-L-methionine => 2-Octaprenyl-3-methyl-6-methoxy-1,4-benzoquinone + S-Adenosyl-L-homocysteine | 2-Octaprenyl-6-methoxy-1,4-benzoquinone + S-Adenosyl-L-methionine → 2-Octaprenyl-3-methyl-6-methoxy-1,4-benzoquinone + S-Adenosyl-L-homocysteine | cytoplasmic | 2.1.1.201 | Atc_2678 | -
R05614__cytop: 2-Octaprenyl-3-methyl-5-hydroxy-6-methoxy-1,4-benzoquinone + S-Adenosyl-L-methionine => Ubiquinone-8 + S-Adenosyl-L-homocysteine | 2-Octaprenyl-3-methyl-5-hydroxy-6-methoxy-1,4-benzoquinone + S-Adenosyl-L-methionine → Ubiquinone-8 + S-Adenosyl-L-homocysteine | cytoplasmic | 2.1.1.64 | Atc_1337 | -
R08769__cytop: S-Adenosyl-L-methionine + 2-Octaprenyl-6-hydroxyphenol => S-Adenosyl-L-homocysteine + 2-Octaprenyl-6-methoxyphenol | 2-Octaprenyl-6-hydroxyphenol + S-Adenosyl-L-methionine → 2-Octaprenyl-6-methoxyphenol + S-Adenosyl-L-homocysteine | cytoplasmic | 2.1.1.222 | Atc_1337 | -
R04989__cytop: 2-Octaprenyl-6-methoxyphenol + Oxygen + NADPH => 2-Octaprenyl-6-methoxy-1,4-benzoquinone + NADP+ + H2O | 2-Octaprenyl-6-methoxyphenol + Oxygen + NADPH → NADP+ + 2-Octaprenyl-6-methoxy-1,4-benzoquinone + H2O + H+ | cytoplasmic | - | - | -
R04988__cytop: 2-Octaprenyl-6-hydroxyphenol + S-Adenosyl-L-methionine => 2-Octaprenyl-6-methoxyphenol + S-Adenosyl-L-homocysteine | 2-Octaprenyl-6-hydroxyphenol + S-Adenosyl-L-methionine → 2-Octaprenyl-6-methoxyphenol + S-Adenosyl-L-homocysteine | cytoplasmic | 2.1.1.222 | Atc_1337 | -
R00259__cytop: Acetyl-CoA + L-Glutamate <=> CoA + N-Acetyl-L-glutamate | L-Glutamate + Acetyl-CoA ⇌ N-Acetyl-L-glutamate + CoA | cytoplasmic | 2.3.1.1 | Atc_2644 or Atc_0818 | -
R02649__cytop: ATP + N-Acetyl-L-glutamate <=> ADP + N-Acetyl-L-glutamate 5-phosphate | N-Acetyl-L-glutamate + ATP ⇌ ADP + N-Acetyl-L-glutamate 5-phosphate | cytoplasmic | 2.7.2.8 | Atc_2614 | -
R03443__cytop: N-Acetyl-L-glutamate 5-phosphate + NADPH + H+ <=> N-Acetyl-L-glutamate 5-semialdehyde + Orthophosphate + NADP+ | NADPH + N-Acetyl-L-glutamate 5-phosphate + H+ ⇌ NADP+ + N-Acetyl-L-glutamate 5-semialdehyde + Orthophosphate | cytoplasmic | 1.2.1.38 | Atc_0442 | -
R01073__cytop: Anthranilate + 5-Phospho-alpha-D-ribose 1-diphosphate <=> N-(5-Phospho-D-ribosyl)anthranilate + Diphosphate | Anthranilate + 5-Phospho-alpha-D-ribose 1-diphosphate ⇌ Diphosphate + N-(5-Phospho-D-ribosyl)anthranilate | cytoplasmic | 2.4.2.18 | Atc_0081 | -
R03509__cytop: N-(5-Phospho-D-ribosyl)anthranilate => 1-(2-Carboxyphenylamino)-1-deoxy-D-ribulose 5-phosphate | N-(5-Phospho-D-ribosyl)anthranilate → 1-(2-Carboxyphenylamino)-1-deoxy-D-ribulose 5-phosphate | cytoplasmic | 5.3.1.24 | Atc_2173 | -
R03508__cytop: 1-(2-Carboxyphenylamino)-1-deoxy-D-ribulose 5-phosphate => Indoleglycerol phosphate + CO2 + H2O | 1-(2-Carboxyphenylamino)-1-deoxy-D-ribulose 5-phosphate → CO2 + H2O + Indoleglycerol phosphate | cytoplasmic | 4.1.1.48 | Atc_0082 | -
R02722__cytop: L-Serine + Indoleglycerol phosphate => L-Tryptophan + D-Glyceraldehyde 3-phosphate + H2O | L-Serine + Indoleglycerol phosphate → D-Glyceraldehyde 3-phosphate + L-Tryptophan + H2O | cytoplasmic | 4.2.1.20 | Atc_2172 or (Atc_2172 and Atc_2171) | -
R01641__cytop: Sedoheptulose 7-phosphate + D-Glyceraldehyde 3-phosphate <=> D-Ribose 5-phosphate + D-Xylulose 5-phosphate | D-Glyceraldehyde 3-phosphate + Sedoheptulose 7-phosphate ⇌ D-Ribose 5-phosphate + D-Xylulose 5-phosphate | cytoplasmic | 2.2.1.1 | Atc_0071 | -
R01056__cytop: D-Ribose 5-phosphate <=> D-Ribulose 5-phosphate | D-Ribose 5-phosphate ⇌ D-Ribulose 5-phosphate | cytoplasmic | 5.3.1.6 | Atc_0645 | -
R01529__cytop: D-Xylulose 5-phosphate <=> D-Ribulose 5-phosphate | D-Xylulose 5-phosphate ⇌ D-Ribulose 5-phosphate | cytoplasmic | 5.1.3.1 | Atc_0077 | -
R07281__cytop: D-Ribulose 5-phosphate => L-3,4-Dihydroxybutan-2-one 4-phosphate + Formate | D-Ribulose 5-phosphate → L-3,4-Dihydroxybutan-2-one 4-phosphate + Formate | cytoplasmic | 4.1.99.12 | Atc_0583 | -
R04457__cytop: 5-Amino-6-(1-D-ribitylamino)uracil + L-3,4-Dihydroxybutan-2-one 4-phosphate => 6,7-Dimethyl-8-(D-ribityl)lumazine + 2 H2O + Orthophosphate | L-3,4-Dihydroxybutan-2-one 4-phosphate + 5-Amino-6-(1-D-ribitylamino)uracil → 6,7-Dimethyl-8-(D-ribityl)lumazine + Orthophosphate + 2 H2O | cytoplasmic | 2.5.1.78 | Atc_0584 | -
R00066__cytop: 2 6,7-Dimethyl-8-(D-ribityl)lumazine => Riboflavin + 5-Amino-6-(1-D-ribitylamino)uracil | 2 6,7-Dimethyl-8-(D-ribityl)lumazine → 5-Amino-6-(1-D-ribitylamino)uracil + Riboflavin | cytoplasmic | 2.5.1.9 | Atc_0582 | -
R00549__cytop: ATP + Riboflavin => ADP + FMN | ATP + Riboflavin → ADP + FMN | cytoplasmic | 2.7.1.26 | Atc_1734 | -
R00161__cytop: ATP + FMN <=> Diphosphate + FAD | ATP + FMN ⇌ Diphosphate + FAD | cytoplasmic | 2.7.7.2 | Atc_1734 | -
R01049__cytop: ATP + D-Ribose 5-phosphate <=> AMP + 5-Phospho-alpha-D-ribose 1-diphosphate | D-Ribose 5-phosphate + ATP ⇌ AMP + 5-Phospho-alpha-D-ribose 1-diphosphate | cytoplasmic | 2.7.6.1 | Atc_0459 | -
R01071__cytop: ATP + 5-Phospho-alpha-D-ribose 1-diphosphate <=> 1-(5-Phospho-D-ribosyl)-ATP + Diphosphate | ATP + 5-Phospho-alpha-D-ribose 1-diphosphate ⇌ 1-(5-Phospho-D-ribosyl)-ATP + Diphosphate | cytoplasmic | 2.4.2.17 | Atc_0356 | -
R04035__cytop: 1-(5-Phospho-D-ribosyl)-ATP + H2O => Phosphoribosyl-AMP + Diphosphate | 1-(5-Phospho-D-ribosyl)-ATP + H2O → Diphosphate + Phosphoribosyl-AMP | cytoplasmic | 3.6.1.31 | Atc_0349 | -
R04037__cytop: Phosphoribosyl-AMP + H2O => 5-(5-Phospho-D-ribosylaminoformimino)-1-(5-phosphoribosyl)-imidazole-4-carboxamide | H2O + Phosphoribosyl-AMP → 5-(5-Phospho-D-ribosylaminoformimino)-1-(5-phosphoribosyl)-imidazole-4-carboxamide | cytoplasmic | 3.5.4.19 | Atc_0349 | -
R04640__cytop: 5-(5-Phospho-D-ribosylaminoformimino)-1-(5-phosphoribosyl)-imidazole-4-carboxamide => N-(5'-Phospho-D-1'-ribulosylformimino)-5-amino-1-(5''-phospho-D-ribosyl)-4-imidazolecarboxamide | 5-(5-Phospho-D-ribosylaminoformimino)-1-(5-phosphoribosyl)-imidazole-4-carboxamide → N-(5'-Phospho-D-1'-ribulosylformimino)-5-amino-1-(5''-phospho-D-ribosyl)-4-imidazolecarboxamide | cytoplasmic | 5.3.1.16 | Atc_0350 or Atc_0351 | -